Galactose metabolism in Bacillus cereus HD73
Subsystem of AGORA2 Bacillus cereus HD73, a genome-scale metabolic model of Bacillus cereus HD73, version 2.01. It holds 7 reactions and 22 genes.

1. 2-dehydro-3-deoxy-6-phosphogalactonate aldolase, EC 4.1.2.21
   2-Dehydro-3-deoxy-D-galactonate 6-phosphate ⇌ Glyceraldehyde 3-phosphate + Pyruvate  (cytosol)
   Genes: WP_000358062.1 or WP_000532264.1 or IG1_RS20995

2. Galactose-1-Phosphate Uridylyltransferase, EC 2.7.7.10, 2.7.7.64
   D-galactopyranose 1-phosphate + H+ + UTP ⇌ Diphosphate + UDP-D-galactose(2-)  (cytosol)
   Genes: IG1_RS27025

3. UDPglucose 4-Epimerase, EC 5.1.3.2
   UDPglucose ⇌ UDP-D-galactose(2-)  (cytosol)
   Genes: WP_000487722.1 or WP_001230826.1 or WP_000723125.1 or IG1_RS22465 or WP_000279912.1 or WP_000996548.1 or IG1_RS07915 or IG1_RS21515 or IG1_RS28205

4. UTP-Glucose-1-Phosphate Uridylyltransferase, EC 2.7.7.9
   D-Glucose 1-phosphate + H+ + UTP ⇌ Diphosphate + UDPglucose  (cytosol)
   Genes: IG1_RS26385 or IG1_RS22420 or WP_000757798.1 or WP_002097988.1

5. 3-Ketolactose galactohydrolase
   3-Ketolactose + H2O ⇌ 3-Keto-beta-D-galactose + beta D-glucose  (cytosol)
   Genes: IG1_RS28220 or IG1_RS24780 or IG1_RS24770 or IG1_RS08870

6. b-galactosidase, EC 3.2.1.23
   H2O + Lactose → D-Galactose + D-glucose  (cytosol)
   Genes: (IG1_RS24770 or IG1_RS08870 or IG1_RS28220 or IG1_RS24780) or (IG1_RS08870 or IG1_RS24770 or IG1_RS24780 or IG1_RS28220)

7. 1,4-Lactone hydroxyacylhydrolase
   1,4-Lactone + H2O ⇌ 4-Hydroxyacid + H+  (cytosol)
   Genes: WP_001254073.1

Genes: WP_000358062.1, WP_000532264.1, IG1_RS20995, IG1_RS27025, IG1_RS26385, IG1_RS22420, WP_000757798.1, WP_002097988.1, IG1_RS28220, IG1_RS24780, IG1_RS24770, IG1_RS08870, WP_001254073.1, WP_000487722.1, WP_001230826.1, WP_000723125.1, IG1_RS22465, WP_000279912.1, WP_000996548.1, IG1_RS07915, IG1_RS21515, IG1_RS28205